L-lysine biosynthesis II in an organism or community that the file does not name
Subsystem of output_orthofinder_from_LF82 (PaulineGHG/aucomana), a genome-scale metabolic model of an organism or community that the file does not name. It holds 6 reactions and 8 genes.

1. Aspartate-semialdehyde dehydrogenase (ASPARTATE-SEMIALDEHYDE-DEHYDROGENASE-RXN)
   NADP+ + L-aspartate 4-semialdehyde + phosphate <=> L-aspartyl-4-phosphate + NADPH + H+  (cytosol)
   Genes: UTI89_C3942

2. bifunctional aspartokinase/homoserine dehydrogenase II (ASPARTATEKIN-RXN)
   L-aspartate + ATP => L-aspartyl-4-phosphate + ADP  (cytosol)
   Genes: (UTI89_C4525) or (UTI89_C0002) or (UTI89_C4592)

3. Diaminopimelate epimerase (DIAMINOPIMEPIM-RXN)
   L,L-diaminopimelate <=> meso-diaminopimelate  (cytosol)
   Genes: UTI89_C4372

4. Diaminopimelate decarboxylase (DIAMINOPIMDECARB-RXN)
   meso-diaminopimelate + H+ => L-lysine + CO2  (cytosol)
   Genes: UTI89_C3242

5. Dihydrodipicolinate synthase (DIHYDRODIPICSYN-RXN)
   pyruvate + L-aspartate 4-semialdehyde => (2S,4S)-4-hydroxy-2,3,4,5-tetrahydrodipicolinate + H2O + H+  (cytosol)
   Genes: UTI89_C2805

6. Dihydrodipicolinate reductase (RXN-14014)
   (2S,4S)-4-hydroxy-2,3,4,5-tetrahydrodipicolinate + NAD(P)H + H+ => (S)-2,3,4,5-tetrahydrodipicolinate + NAD(P)+ + H2O  (cytosol)
   Genes: UTI89_C0034

Genes: UTI89_C3942, UTI89_C4525, UTI89_C0002, UTI89_C4592, UTI89_C3242, UTI89_C4372, UTI89_C2805, UTI89_C0034